# Cardiolipin Biosynthesis CL(i-12:0/16:0/a-17:0/18:0) (SMP0315136)

Organism: Mus musculus
Category: Metabolite Pathway / Metabolic

## Description
Cardiolipin (CL) is an important component of the inner mitochondrial membrane where it constitutes about 20% of the total lipid composition. It is essential for the optimal function of numerous enzymes that are involved in mitochondrial energy metabolism (Wikipedia). Cardiolipin biosynthesis occurs mainly in the mitochondria, but there also exists an alternative synthesis route for CDP-diacylglycerol that takes place in the endoplasmic reticulum. This second route may supplement this pathway. All membrane-localized enzymes are coloured dark green in the image. First, dihydroxyacetone phosphate (or glycerone phosphate) from glycolysis is used by the cytosolic enzyme glycerol-3-phosphate dehydrogenase [NAD(+)] to synthesize sn-glycerol 3-phosphate. Second, the mitochondrial outer membrane enzyme glycerol-3-phosphate acyltransferase esterifies an acyl-group to the sn-1 position of sn-glycerol 3-phosphate to form 1-acyl-sn-glycerol 3-phosphate (lysophosphatidic acid or LPA). Third, the enzyme 1-acyl-sn-glycerol-3-phosphate acyltransferase converts LPA into phosphatidic acid (PA or 1,2-diacyl-sn-glycerol 3-phosphate) by esterifying an acyl-group to the sn-2 position of the glycerol backbone. PA is then transferred to the inner mitochondrial membrane to continue cardiolipin synthesis. Fourth, magnesium-dependent phosphatidate cytidylyltransferase catalyzes the conversion of PA into CDP-diacylglycerol. Fifth, CDP-diacylglycerol--glycerol-3-phosphate 3-phosphatidyltransferase synthesizes phosphatidylglycerophosphate (PGP). Sixth, phosphatidylglycerophosphatase and protein-tyrosine phosphatase dephosphorylates PGP to form phosphatidylglycerol (PG). Last, cardiolipin synthase catalyzes the synthesis of cardiolipin by transferring a phosphatidyl group from a second CDP-diacylglycerol to PG. It requires a divalent metal cation cofactor.

## References
PMID 3027100, PMID 3755721, PMID 3015943, PMID 1721057, PMID 16682971, PMID 16141072